adenine salvage in an organism or community that the file does not name
Subsystem of GCF_000154205.1_ASM15420v1_genomic (zimmmermann-kogadeeva-group/GEMsembler), a genome-scale metabolic model of an organism or community that the file does not name. It holds 9 reactions and 1 gene.

- PRPP + Adenine => H+ + AMP + PPi in the cytosol. AMP:diphosphate phospho-D-ribosyltransferase (EC 2.4.2.7), encoded by NZ_DS362239.1_207754_208275.
- PRPP + HYXN => H+ + PPi + IMP in the cytosol. IMP:diphosphate phospho-D-ribosyltransferase (EC 2.4.2.8), no gene assigned.
- PRPP + Guanine => H+ + PPi + GMP in the cytosol. GMP:diphosphate 5-phospho-alpha-D-ribosyltransferase (EC 2.4.2.7), encoded by NZ_DS362239.1_207754_208275.
- PRPP + XAN => H+ + PPi + XMP in the cytosol. XMP:pyrophosphate phosphoribosyltransferase (EC 2.4.2.8), no gene assigned.
- PRPP + 5-Amino-4-imidazolecarboxyamide => H+ + PPi + AICAR in the cytosol. 1-(5'-Phosphoribosyl)-5-amino-4-imidazolecarboxamide:pyrophosphate phosphoribosyltransferase (EC 2.4.2.7), encoded by NZ_DS362239.1_207754_208275.
- H+ + PPi + AICAR <=> PRPP + C04051 in the cytosol. adenine phosphoribosyltransferase (EC 2.4.2.7), encoded by NZ_DS362239.1_207754_208275.
- PRPP + Mercaptopurine <=> PPi + 6-Thioinosine 5'-monophosphate in the cytosol. 6-thioinosine 5'-monophosphate:diphosphate phospho-D-ribosyltransferase (EC 2.4.2.8), no gene assigned.
- PRPP + 6-Methylmercaptopurine => PPi + 6-Methylthioinosine-5'-monophosphate in the cytosol. 6-methylthiopurine 5'-monophosphate ribonucleotide:diphosphate phospho-D-ribosyltransferase (EC 2.4.2.8), no gene assigned.
- PRPP + Thioguanine <=> PPi + 6-Thioguanosine monophosphate in the cytosol. 6-thioguanosine monophosphate:diphosphate phospho-D-ribosyltransferase (EC 2.4.2.8), no gene assigned.